One subsystem of AGORA2 Escherichia coli KTE132, a genome-scale metabolic model of Escherichia coli KTE132, version 2.01: 6 reactions and 12 genes.

reaction | equation | compartment | EC | gene rule | PMID
Retinol Dehydrogenase (All-Trans) | NAD+ + All-trans-Retinol <=> H+ + NADH + All-trans-Retinal | cytosol | 1.1.1.1, 1.1.1.105 | A1YI_RS13480 or WP_000737348.1 or A1YI_RS19955 or A1YI_RS01985 or A1YI_RS22230 or WP_000741518.1 or A1YI_RS15410 | -
Retinal Dehydrogenase | H2O + NAD+ + All-trans-Retinal => 2 H+ + NADH + all-trans-retinoate | cytosol | 1.2.1.36 | A1YI_RS13930 | -
Retinol Isomerase (11-Cis) | All-trans-Retinol <=> 11-cis-retinol | cytosol | 5.2.1.7 | WP_001216325.1 | -
Long-Chain-Alcohol O-Fatty-Acyltransferase | Palmitoyl-CoA (n-C16:0CoA) + 11-cis-retinol <=> 11-Cis-Retinyl-Palmitate + CoA | cytosol | 2.3.1.75, 2.3.1.76, 2.3.1.135 | WP_016248082.1 or WP_000086722.1 or A1YI_RS08865 | -
Acyl-CoA:retinol O-acyltransferase | Acyl coenzyme A + All-trans-Retinol <=> Retinyl Ester + CoA + H+ | cytosol | - | WP_016248082.1 or A1YI_RS08865 or WP_000086722.1 | -
retinal:NAD+ oxidoreductase | 9-cis-Retinal + H2O + NAD+ <=> 9-cis-retinoate + 2 H+ + NADH | cytosol | - | A1YI_RS13930 | -

Genes: WP_016248082.1, WP_000086722.1, A1YI_RS08865, A1YI_RS13930, A1YI_RS13480, WP_000737348.1, A1YI_RS19955, A1YI_RS01985, A1YI_RS22230, WP_000741518.1, A1YI_RS15410, WP_001216325.1

Subsystem: Vitamin A metabolism